Citric Acid Cycle in Bacillus cereus ATCC 14579
Subsystem of KBase model GCF_000007825.1, a genome-scale metabolic model of Bacillus cereus ATCC 14579. It holds 3 reactions and 4 genes.
The model file names no subsystems; reactions are grouped by the subsystem or pathway that their identifiers have in BiGG, VMH, KEGG or MetaCyc, so a group may be only a fragment of its pathway.

1. fumarate reductase (rxn08528_c0), EC 1.3.99.1
   Fumarate + 2-Demethylmenaquinol 8 <-> Succinate + 2-Demethylmenaquinone 8  (cytosol)
   Genes: BC4517 or BC4518 or (BC4517 and BC4516)

2. fumarate reductase (rxn08527_c0), EC 1.3.99.1
   Fumarate + Menaquinol 8 <-> Succinate + Menaquinone 8  (cytosol)
   Genes: BC4517 or BC4518 or (BC4517 and BC4516)

3. Malate dehydrogenase (menaquinone 8 as acceptor) (rxn08901_c0), EC 1.1.99.16
   L-Malate + Menaquinone 8 -> Oxaloacetate + Menaquinol 8  (cytosol)
   Genes: BC2959

Genes: BC4517, BC4518, BC4516, BC2959